Pyruvate metabolism in Thermoplasma volcanium (strain ATCC 51530 / DSM 4299 / JCM 9571 / NBRC 15438 / GSS1)
Subsystem of Path2Models BMID000000141411, a genome-scale metabolic model of Thermoplasma volcanium (strain ATCC 51530 / DSM 4299 / JCM 9571 / NBRC 15438 / GSS1). It holds 29 reactions and 37 genes.
The model assigns no subsystems; reactions are grouped by the KEGG pathway of their KEGG reaction, so a group may be only a fragment of its pathway. Arrows are two-way because the pipeline did not curate directions.

1. Acetyl-CoA:acetyl-CoA C-acetyltransferase (MNXR341_i), EC 2.3.1.16, 2.3.1.9
   CoA + acetoacetyl-CoA(4-) <-> 2 acetyl-CoA(4-)  (intracellular)
   Genes: TVG_RS00355 or TVG_RS00695 or TVG_RS03410 or TVG_RS06745 or TVG_RS06970
   KEGG R00238

2. acetyl-CoA:enzyme N6-(dihydrolipoyl)lysine S-acetyltransferase (MNXR15075_i), EC 2.3.1.12
   dihydrolipoylprotein + acetyl-CoA(4-) <-> CoA + [Dihydrolipoyllysine-residue acetyltransferase] S-acetyldihydrolipoyllysine  (intracellular)
   Genes: TVG_RS00520 or lpdA or TVG_RS00525 or TVG_RS00530 or TVG_RS07400 or TVG_RS04495 or TVG_RS04500 or porA or TVG_RS04510
   KEGG R02569

3. R03270 (MNXR59470_i), EC 1.2.4.1
   H(+) + [Dihydrolipoyllysine-residue acetyltransferase] S-acetyldihydrolipoyllysine + Thiamine diphosphate <-> 2-Hydroxyethyl-ThPP + Enzyme N6-(lipoyl)lysine  (intracellular)
   Genes: TVG_RS00525 or TVG_RS00530 or lpdA or TVG_RS00520 or TVG_RS07400 or TVG_RS04495 or TVG_RS04500 or porA or TVG_RS04510
   KEGG R03270

4. pyruvate:thiamin diphosphate acetaldehydetransferase (decarboxylating) (MNXR59103_i), EC 1.2.4.1, 2.2.1.6, 4.1.1.1
   H(+) + H(+) + pyruvate + Thiamine diphosphate <-> CO(2) + 2-Hydroxyethyl-ThPP  (intracellular)
   Genes: TVG_RS00525 or TVG_RS00530 or lpdA or TVG_RS00520 or TVG_RS07400 or TVG_RS04495 or TVG_RS04500 or porA or TVG_RS04510
   KEGG R00014

5. GTP:oxaloacetate carboxy-lyase (adding GTP;phosphoenolpyruvate-forming) (MNXR55831_i), EC 4.1.1.32
   H(+) + oxaloacetate + GTP <-> CO(2) + GDP(2-) + phosphoenolpyruvate  (intracellular)
   Genes: TVG_RS01045
   KEGG R00431

6. ITP:oxaloacetate carboxy-lyase (adding ITP; phosphoenolpyruvate-forming) (MNXR57656_i), EC 4.1.1.32, 4.1.1.49
   H(+) + CO(2) + phosphoenolpyruvate + IDP <-> ITP(3-) + oxaloacetate  (intracellular)
   Genes: TVG_RS01045
   KEGG R00726

7. (S)-malate:NAD+ oxidoreductase (MNXR3464_i), EC 1.1.1.299, 1.1.1.37, 1.1.1.38
   H(+) + NADH(2-) + oxaloacetate <-> NAD(+) + (S)-malate  (intracellular)
   Genes: mdh
   KEGG R00342

8. (S)-malate hydro-lyase (fumarate-forming) (MNXR2338_i), EC 4.2.1.2
   H2O + fumarate(2-) <-> (S)-malate  (intracellular)
   Genes: TVG_RS07145
   KEGG R01082

9. (S)-malate:NAD+ oxidoreductase (decarboxylating) (MNXR3470_i), EC 1.1.1.38, 1.1.1.39, 1.1.1.40, 4.1.1.3
   NAD(+) + (S)-malate <-> NADH(2-) + CO(2) + pyruvate  (intracellular)
   Genes: TVG_RS04145
   KEGG R00214

10. pyruvate:ferredoxin 2-oxidoreductase (CoA-acetylating) (MNXR56605_i), EC 1.2.7.-, 1.2.7.1
   H(+) + CO(2) + reduced ferredoxin + acetyl-CoA(4-) <-> CoA + oxidized ferredoxin + pyruvate  (intracellular)
   Genes: TVG_RS04495 or TVG_RS04500 or porA or TVG_RS04510 or lpdA or TVG_RS00520 or TVG_RS00525 or TVG_RS00530 or TVG_RS07400
   KEGG R01196

11. ATP:pyruvate 2-O-phosphotransferase (MNXR4545_i), EC 2.7.1.40
   pyruvate + ATP <-> H(+) + ADP + phosphoenolpyruvate  (intracellular)
   Genes: pyk or ndk
   KEGG R00200

12. ATP:pyruvate,phosphate phosphotransferase (MNXR4389_i), EC 2.7.9.1
   pyruvate + ATP + phosphate <-> H(+) + diphosphate(3-) + AMP + phosphoenolpyruvate  (intracellular)
   Genes: ppdK
   KEGG R00206

13. NTP:pyruvate O2-phosphotransferase (MNXR15015_i), EC 2.7.1.40
   pyruvate + ribonucleoside triphosphate <-> ribonucleoside diphosphate + phosphoenolpyruvate  (intracellular)
   Genes: pyk
   KEGG R02320

14. ATP:oxaloacetate carboxy-lyase (transphosphorylating;phosphoenolpyruvate-forming) (MNXR4383_i), EC 4.1.1.49
   CO(2) + ADP + phosphoenolpyruvate <-> ATP + oxaloacetate  (intracellular)
   Genes: TVG_RS01045
   KEGG R00341

15. phosphate:oxaloacetate carboxy-lyase (adding phosphate;phosphoenolpyruvate-forming) (MNXR4381_i), EC 4.1.1.31
   H(+) + oxaloacetate + phosphate <-> CO(2) + H2O + phosphoenolpyruvate  (intracellular)
   Genes: TVG_RS01045
   KEGG R00345

16. ATP:pyruvate,water phosphotransferase (MNXR4414_i), EC 2.7.9.2
   H2O + pyruvate + ATP <-> 2 H(+) + AMP + phosphoenolpyruvate + phosphate  (intracellular)
   Genes: pyk
   KEGG R00199

17. (S)-malate:NADP+ oxidoreductase (MNXR3468_i), EC 1.1.1.299, 1.1.1.82
   H(+) + oxaloacetate + NADPH <-> NADP(+) + (S)-malate  (intracellular)
   Genes: mdh
   KEGG R00343

18. Acetaldehyde:NADP+ oxidoreductase (MNXR658_i), EC 1.2.1.3, 1.2.1.4, 1.2.1.5
   H2O + NADP(+) + acetaldehyde <-> 2 H(+) + acetate + NADPH  (intracellular)
   Genes: amaB
   KEGG R00711

19. Acetaldehyde:NAD+ oxidoreductase (MNXR657_i), EC 1.17.1.4, 1.2.1.18, 1.2.1.19, 1.2.1.21, 1.2.1.22, 1.2.1.24, 1.2.1.28, 1.2.1.3, 1.2.1.31, 1.2.1.32, 1.2.1.36, 1.2.1.39, 1.2.1.41, 1.2.1.46, 1.2.1.47, 1.2.1.48, 1.2.1.5, 1.2.1.69, 1.2.1.8, 1.5.1.12
   H2O + acetaldehyde + NAD(+) <-> 2 H(+) + NADH(2-) + acetate  (intracellular)
   Genes: amaB
   KEGG R00710

20. ATP:acetate adenylyltransferase (MNXR56306_i), EC 6.2.1.1
   H(+) + acetate + ATP <-> diphosphate(3-) + acetyl AMP  (intracellular)
   Genes: TVG_RS00645 or acs or TVG_RS06775 or TVG_RS06785
   KEGG R00316

21. acetyl adenylate:CoA acetyltransferase (MNXR56276_i), EC 6.2.1.1
   H(+) + AMP + acetyl-CoA(4-) <-> CoA + acetyl AMP  (intracellular)
   Genes: TVG_RS00645 or acs or TVG_RS06775 or TVG_RS06785
   KEGG R00236

22. Acetyl phosphate phosphohydrolase (MNXR461_i), EC 3.6.1.7
   H2O + acetyl phosphate(2-) <-> H(+) + acetate + phosphate  (intracellular)
   Genes: TVG_RS00100
   KEGG R00317

23. Acetate:CoA ligase (ADP-forming) (MNXR9724_i), EC 6.2.1.13
   CoA + acetate + ATP <-> acetyl-CoA(4-) + ADP + phosphate  (intracellular)
   Genes: TVG_RS00645 or acs or TVG_RS06775 or TVG_RS06785
   KEGG R00229

24. acetyl-CoA:3-methyl-2-oxobutanoate C-acetyltransferase (thioester-hydrolysing, carboxymethyl-forming) (MNXR3135_i), EC 2.3.3.13, 4.1.3.12
   H2O + acetyl-CoA(4-) + 3-methyl-2-oxobutanoate <-> H(+) + CoA + (2S)-2-isopropylmalate(2-)  (intracellular)
   Genes: TVG_RS04910
   KEGG R01213

25. Acetyl-CoA:formate C-acetyltransferase (MNXR4175_i), EC 1.97.1.4, 2.3.1.54
   CoA + pyruvate <-> acetyl-CoA(4-) + formate  (intracellular)
   Genes: lpdA or TVG_RS00520 or TVG_RS00525 or TVG_RS00530 or TVG_RS04495 or TVG_RS04500 or porA or TVG_RS04510 or TVG_RS07400
   KEGG R00212

26. enzyme N6-(dihydrolipoyl)lysine:NAD+ oxidoreductase (MNXR60456_i), EC 1.8.1.4
   H(+) + NADH(2-) + Enzyme N6-(lipoyl)lysine <-> dihydrolipoylprotein + NAD(+)  (intracellular)
   Genes: lpdA or TVG_RS07400 or TVG_RS04560 or TVG_RS04565 or TVG_RS07135 or TVG_RS07140 or TVG_RS00520 or TVG_RS00525 or TVG_RS00530 or TVG_RS04495 or TVG_RS04500 or porA or TVG_RS04510
   KEGG R07618

27. pyruvaldehyde:NAD+ oxidoreductase (MNXR10051_i), EC 1.2.1.22, 1.2.1.23, 1.2.1.8
   H2O + methylglyoxal + NAD(+) <-> 2 H(+) + NADH(2-) + pyruvate  (intracellular)
   Genes: TVG_RS05485
   KEGG R00203

28. (S)-lactaldehyde:NAD+ oxidoreductase (MNXR3204_i), EC 1.2.1.-, 1.2.1.21, 1.2.1.22
   H2O + (S)-lactaldehyde + NAD(+) <-> 2 H(+) + NADH(2-) + (S)-lactate  (intracellular)
   Genes: TVG_RS05485
   KEGG R01446

29. Succinate:ubiquinone oxidoreductase (MNXR35686_i), EC 1.3.5.1
   succinate(2-) + Ubiquinone <-> Ubiquinol + fumarate(2-)  (intracellular)
   Genes: TVG_RS04020 or TVG_RS04025 or TVG_RS04030 or TVG_RS04035
   KEGG R02164

Genes: amaB, TVG_RS00525, TVG_RS00530, lpdA, TVG_RS00520, TVG_RS07400, TVG_RS04495, TVG_RS04500, porA, TVG_RS04510, pyk, ndk, TVG_RS04560, TVG_RS04565, TVG_RS07135, TVG_RS07140, TVG_RS01045, TVG_RS07145, mdh, TVG_RS00355, TVG_RS00695, TVG_RS03410, TVG_RS06745, TVG_RS06970, TVG_RS04910, ppdK, TVG_RS05485, TVG_RS04145, TVG_RS00645, acs, TVG_RS06775, TVG_RS06785, TVG_RS00100, TVG_RS04020, TVG_RS04025, TVG_RS04030, TVG_RS04035